Pathway: Citrate cycle (TCA cycle) - Methanosarcina barkeri Fusaro
KEGG pathway mba00020
Organism: Methanosarcina barkeri Fusaro (Prokaryotes > Archaea > Methanobacteriota > Methanosarcina)
Genes are placed on KEGG's reference pathway by orthology. The organism may not use every step.
Class: Metabolism > Carbohydrate metabolism

## Citrate cycle, first carbon oxidation, oxaloacetate => 2-oxoglutarate (module M00010, complete in this genome)
(1) Oxaloacetate + Acetyl-CoA <=> Citrate. Citrate + CoA <=> Acetyl-CoA + H2O + Oxaloacetate (R00351, EC 2.3.3.1, 2.3.3.3). Catalysed by citrate synthase: Mbar_A0715; citrate (Re)-synthase: Mbar_A0624.
(2) Citrate <=> Isocitrate. Citrate <=> cis-Aconitate + H2O (R01325, EC 4.2.1.3). Catalysed by aconitate hydratase A / 2-methylisocitrate dehydratase: Mbar_A0714. Then: Isocitrate <=> cis-Aconitate + H2O (R01900, EC 4.2.1.3). Catalysed by aconitate hydratase A / 2-methylisocitrate dehydratase: Mbar_A0714. Alternatively: Citrate <=> Isocitrate (R01324, EC 4.2.1.3). Catalysed by aconitate hydratase A / 2-methylisocitrate dehydratase: Mbar_A0714.
(3) Isocitrate <=> 2-Oxoglutarate. Isocitrate + NAD+ <=> 2-Oxoglutarate + CO2 + NADH + H+ (R00709, EC 1.1.1.41). Catalysed by isocitrate dehydrogenase (NAD+): Mbar_A0623.

## Citrate cycle (TCA cycle, Krebs cycle) (module M00009, partly present)
(1) Acetyl-CoA + Oxaloacetate <=> Citrate. Reaction R00351 (Mbar_A0715, Mbar_A0624), as in step 1 of module M00010.
(2) Citrate <=> Isocitrate. Reaction R01325 (Mbar_A0714), as in step 2 of module M00010. Then: Reaction R01900 (Mbar_A0714), as in step 2 of module M00010. Alternatively: Reaction R01324 (Mbar_A0714), as in step 2 of module M00010.
(3) Isocitrate <=> 2-Oxoglutarate. Reaction R00709 (Mbar_A0623), as in step 3 of module M00010.
(4) 2-Oxoglutarate + Enzyme N6-(lipoyl)lysine => [Dihydrolipoyllysine-residue succinyltransferase] S-succinyldihydrolipoyllysine. Reaction R00621 then R03316 or R01700. No gene is listed for this step.
(5) [Dihydrolipoyllysine-residue succinyltransferase] S-succinyldihydrolipoyllysine <=> Succinyl-CoA + Enzyme N6-(dihydrolipoyl)lysine. Reaction R02570. No gene is listed for this step.
(6) Enzyme N6-(dihydrolipoyl)lysine <=> Enzyme N6-(lipoyl)lysine. Reaction R07618. No gene is listed for this step.
- Alternative to steps 4-5: 2-Oxoglutarate <=> Succinyl-CoA. 2 Reduced ferredoxin + Succinyl-CoA + CO2 + 2 H+ <=> 2 Oxidized ferredoxin + 2-Oxoglutarate + CoA (R01197, EC 1.2.7.11, 1.2.7.3). Catalysed by 2-oxoglutarate/2-oxoacid ferredoxin oxidoreductase subunit alpha: Mbar_A2214; 2-oxoglutarate/2-oxoacid ferredoxin oxidoreductase subunit beta: Mbar_A2215.
(7) Succinyl-CoA <=> Succinate. Reaction R00405 or R00432 or R00727 or R10343. No gene is listed for this step.
(8) Succinate <=> Fumarate. Reaction R02164. No gene is listed for this step.
(9) Fumarate <=> (S)-Malate. (S)-Malate <=> Fumarate + H2O (R01082, EC 4.2.1.2). Catalysed by fumarate hydratase subunit alpha: Mbar_A2418; fumarate hydratase subunit beta: Mbar_A2417; fumarate hydratase, class II: Mbar_A0425.
(10) (S)-Malate <=> Oxaloacetate. (S)-Malate + NAD+ <=> Oxaloacetate + NADH + H+ (R00342, EC 1.1.1.37). Catalysed by malate dehydrogenase: Mbar_A1748.

## Further reactions
- Pyruvate <=> Acetyl-CoA. 2 Reduced ferredoxin + Acetyl-CoA + CO2 + 2 H+ <=> 2 Oxidized ferredoxin + Pyruvate + CoA (R01196, EC 1.2.7.1, 1.2.7.11). Catalysed by pyruvate ferredoxin oxidoreductase alpha subunit: Mbar_A1000; pyruvate ferredoxin oxidoreductase beta subunit: Mbar_A0999, Mbar_A3180; pyruvate ferredoxin oxidoreductase delta subunit: Mbar_A1001; pyruvate ferredoxin oxidoreductase gamma subunit: Mbar_A1002; 2-oxoglutarate/2-oxoacid ferredoxin oxidoreductase subunit alpha: Mbar_A2214; 2-oxoglutarate/2-oxoacid ferredoxin oxidoreductase subunit beta: Mbar_A2215.

## Other genes on the map
- Mbar_A1587: pyruvate carboxylase subunit
- Mbar_A1586: pyruvate carboxylase subunit

## Modules complete in this genome
- Citrate cycle, first carbon oxidation, oxaloacetate => 2-oxoglutarate (M00010)
- Pyruvate oxidation, pyruvate => acetyl-CoA (M00307)
